TBepi3256Balanced (celawson87/reverseEcology): De Novo Pyrimidine Synthesis|YgfZ
Organism: an organism or community that the file does not name
3 reactions and 1 gene.

1. (S)-Dihydroorotate:oxygen oxidoreductase, EC 1.3.3.1, 1.3.99.11
   O2 + S-Dihydroorotate -> H2O2 + Orotate  (cytoplasm)
   Genes: unknown gene and kb|g.236059.CDS.667

2. dihydoorotic acid dehydrogenase (quinone8), EC 1.3.3.1
   Ubiquinone-8 + S-Dihydroorotate -> Ubiquinol-8 + Orotate  (cytoplasm)
   Genes: unknown gene and kb|g.236059.CDS.667

3. dihydroorotic acid (menaquinone-8), EC 1.3.3.1
   Menaquinone 8 + S-Dihydroorotate -> Menaquinol 8 + Orotate  (cytoplasm)
   Genes: unknown gene and kb|g.236059.CDS.667